A KEGG organism pathway
Organism: Photobacterium profundum (Prokaryotes > Bacteria > other Gammaproteobacteria > Photobacterium) (part 5 of 9)
The steps and any description are KEGG's general ones. This genome's genes are matched to them by orthology.

[Reaction sequence 71 (genes listed for only part of it)]
1) alpha-D-Glucose <=> alpha-D-Glucose 6-phosphate. Reaction R01786 or R02189 or R09085. No gene is listed for this step.
2) alpha-D-Glucose 6-phosphate <=> D-Fructose 6-phosphate. Reaction R13199 (PGI), as in step 9 of reaction sequence 4.
3) D-Fructose 6-phosphate <=> D-Fructose 1,6-bisphosphate. ATP + D-Fructose 6-phosphate <=> ADP + D-Fructose 1,6-bisphosphate (R00756, EC 2.7.1.11). Catalysed by 6-phosphofructokinase 1: PFKA (PBPRA0234).
4) D-Fructose 1,6-bisphosphate <=> Glycerone phosphate + D-Glyceraldehyde 3-phosphate. Reaction R01068 (PLU0957, BA2516), as in step 7 of reaction sequence 18.
5) Glycerone phosphate <=> D-Glyceraldehyde 3-phosphate. Reaction R01015 (PBPRA0235), as in step 6 of reaction sequence 18.
6) D-Glyceraldehyde 3-phosphate <=> 3-Phospho-D-glyceroyl phosphate. Reaction R01061 (PSPTO210, Y2165), as in step 5 of reaction sequence 18.
7) 3-Phospho-D-glyceroyl phosphate <=> 3-Phospho-D-glycerate. Reaction R01512 (PGK), as in step 4 of reaction sequence 18.
8) 3-Phospho-D-glycerate <=> 2-Phospho-D-glycerate. Reaction R01518 (YIBO), as in step 3 of reaction sequence 18.
9) 2-Phospho-D-glycerate <=> Phosphoenolpyruvate. Reaction R00658 (ENO), as in step 2 of reaction sequence 18.
10) Phosphoenolpyruvate <=> Pyruvate. ATP + Pyruvate <=> ADP + Phosphoenolpyruvate (R00200, EC 2.7.1.40). Catalysed by pyruvate kinase: Y1944 (PBPRA0428), PYKA (PBPRA2431).

[Reaction sequence 72 (genes listed for only part of it)]
1) Sulfur-carrier protein <=> Adenylyl-[sulfur-carrier protein]. Sulfur-carrier protein + ATP <=> Adenylyl-[sulfur-carrier protein] + Diphosphate (R07459, EC 2.7.7.73). Catalysed by sulfur carrier protein ThiS adenylyltransferase: BP0610 (PBPRA0108).
2) Adenylyl-[sulfur-carrier protein] <=> Thiocarboxy-[sulfur-carrier protein]. [Enzyme]-S-sulfanylcysteine + Adenylyl-[sulfur-carrier protein] + Reduced acceptor <=> AMP + Thiocarboxy-[sulfur-carrier protein] + [Enzyme]-cysteine + Acceptor (R07461, EC 2.8.1.4). Catalysed by tRNA uracil 4-sulfurtransferase: PBPRA0810.
3) New starting compound: L-Tyrosine <=> Iminoglycine. L-Tyrosine + S-Adenosyl-L-methionine + Reduced acceptor <=> Iminoglycine + 4-Cresol + 5'-Deoxyadenosine + L-Methionine + Acceptor (R10246, EC 4.1.99.19). Catalysed by 2-iminoacetate synthase: Z5564 (PBPRA0110).
4) 1-Deoxy-D-xylulose 5-phosphate + Iminoglycine + Thiocarboxy-[sulfur-carrier protein] <=> 2-[(2R,5Z)-2-Carboxy-4-methylthiazol-5(2H)-ylidene]ethyl phosphate. 1-Deoxy-D-xylulose 5-phosphate + Iminoglycine + Thiocarboxy-[sulfur-carrier protein] <=> 2-[(2R,5Z)-2-Carboxy-4-methylthiazol-5(2H)-ylidene]ethyl phosphate + Sulfur-carrier protein + 2 H2O (R10247, EC 2.8.1.10). Catalysed by thiazole synthase: THIG (PBPRA0109).
5) 2-[(2R,5Z)-2-Carboxy-4-methylthiazol-5(2H)-ylidene]ethyl phosphate <=> 2-(2-Carboxy-4-methylthiazol-5-yl)ethyl phosphate. Reaction R09977. No gene is listed for this step.
6) New starting compound: Aminoimidazole ribotide <=> 4-Amino-2-methyl-5-(phosphooxymethyl)pyrimidine. Aminoimidazole ribotide + S-Adenosyl-L-methionine <=> 4-Amino-2-methyl-5-(phosphooxymethyl)pyrimidine + 5'-Deoxyadenosine + L-Methionine + Formate + CO (R03472, EC 4.1.99.17). Catalysed by phosphomethylpyrimidine synthase: THIC (PBPRA0106).
7) 4-Amino-2-methyl-5-(phosphooxymethyl)pyrimidine <=> 4-Amino-5-hydroxymethyl-2-methylpyrimidine diphosphate. Reaction R04509 (C2630), as in step 3 of reaction sequence 54.
8) 4-Amino-5-hydroxymethyl-2-methylpyrimidine diphosphate + 2-(2-Carboxy-4-methylthiazol-5-yl)ethyl phosphate <=> Thiamin monophosphate. 4-Amino-5-hydroxymethyl-2-methylpyrimidine diphosphate + 2-(2-Carboxy-4-methylthiazol-5-yl)ethyl phosphate <=> Thiamin monophosphate + Diphosphate + CO2 (R10712, EC 2.5.1.3). Catalysed by thiamine-phosphate pyrophosphorylase: VC0062.
9) Thiamin monophosphate <=> Thiamin diphosphate. ATP + Thiamin monophosphate <=> ADP + Thiamin diphosphate (R00617, EC 2.7.4.16). Catalysed by thiamine-monophosphate kinase: STY0458 (PBPRA0802).

[Reaction sequence 73 (genes listed for only part of it)]
1) L-Leucine <=> 4-Methyl-2-oxopentanoate. L-Leucine + 2-Oxoglutarate <=> 4-Methyl-2-oxopentanoate + L-Glutamate (R01090, EC 2.6.1.42). Catalysed by branched-chain amino acid aminotransferase: S3914.
2) 4-Methyl-2-oxopentanoate + Enzyme N6-(lipoyl)lysine => [Dihydrolipoyllysine-residue (2-methylpropanoyl)transferase] S-(3-methylbutanoyl)dihydrolipoyllysine. 4-Methyl-2-oxopentanoate + Thiamin diphosphate <=> 3-Methyl-1-hydroxybutyl-ThPP + CO2 (R07601, EC 1.2.4.4). Catalysed by 2-oxoisovalerate dehydrogenase E1 component subunit alpha: PBPRB1094; 2-oxoisovalerate dehydrogenase E1 component subunit beta: EF1354 (PBPRB1095). Then: 3-Methyl-1-hydroxybutyl-ThPP + Enzyme N6-(lipoyl)lysine <=> [Dihydrolipoyllysine-residue (2-methylpropanoyl)transferase] S-(3-methylbutanoyl)dihydrolipoyllysine + Thiamin diphosphate (R07602, EC 1.2.4.4). Catalysed by 2-oxoisovalerate dehydrogenase E1 component subunit alpha: PBPRB1094; 2-oxoisovalerate dehydrogenase E1 component subunit beta: EF1354.
3) [Dihydrolipoyllysine-residue (2-methylpropanoyl)transferase] S-(3-methylbutanoyl)dihydrolipoyllysine <=> 3-Methylbutanoyl-CoA + Enzyme N6-(dihydrolipoyl)lysine. 3-Methylbutanoyl-CoA + Enzyme N6-(dihydrolipoyl)lysine <=> CoA + [Dihydrolipoyllysine-residue (2-methylpropanoyl)transferase] S-(3-methylbutanoyl)dihydrolipoyllysine (R04097, EC 2.3.1.168). Catalysed by 2-oxoisovalerate dehydrogenase E2 component (dihydrolipoyl transacylase): RS04200 (PBPRB1096).
4) Enzyme N6-(dihydrolipoyl)lysine <=> Enzyme N6-(lipoyl)lysine. Reaction R07618 (NMA1142, STM0154), as in step 6 of reaction sequence 5.
5) From the product of step 3: 3-Methylbutanoyl-CoA <=> 3-Methylcrotonyl-CoA. 3-Methylbutanoyl-CoA + FAD <=> 3-Methylcrotonyl-CoA + FADH2 (R04095, EC 1.3.8.4). Catalysed by isovaleryl-CoA dehydrogenase: PP4064 (PBPRB1114).
6) 3-Methylcrotonyl-CoA <=> 3-Methylglutaconyl-CoA. ATP + 3-Methylcrotonyl-CoA + HCO3- <=> ADP + Orthophosphate + 3-Methylglutaconyl-CoA (R04138, EC 6.4.1.4). Catalysed by 3-methylcrotonyl-CoA carboxylase beta subunit: RS03236 (PBPRB1115), RSC0269 (PBPRB1116).
7) 3-Methylglutaconyl-CoA <=> (S)-3-Hydroxy-3-methylglutaryl-CoA. Reaction R02085. No gene is listed for this step.
8) (S)-3-Hydroxy-3-methylglutaryl-CoA <=> Acetoacetate. (S)-3-Hydroxy-3-methylglutaryl-CoA <=> Acetyl-CoA + Acetoacetate (R01360, EC 4.1.3.4). Catalysed by hydroxymethylglutaryl-CoA lyase: CBU0520 (PBPRB1119).

[Reaction sequence 74 (genes listed for only part of it)]
1) Malonyl-[acyl-carrier protein] <=> Malonyl-[acp] methyl ester. S-Adenosyl-L-methionine + Malonyl-[acyl-carrier protein] <=> S-Adenosyl-L-homocysteine + Malonyl-[acp] methyl ester (R09543, EC 2.1.1.197). Catalysed by malonyl-CoA O-methyltransferase: Z0996 (PBPRA2327).
2) Malonyl-[acp] methyl ester <=> 3-Ketoglutaryl-[acp] methyl ester. Malonyl-[acp] methyl ester + Malonyl-[acyl-carrier protein] <=> 3-Ketoglutaryl-[acp] methyl ester + CO2 + Acyl-carrier protein (R10115, EC 2.3.1.179, 2.3.1.41). Catalysed by 3-oxoacyl-[acyl-carrier-protein] synthase I: FABB, FABF; 3-oxoacyl-[acyl-carrier-protein] synthase II: FABF-1, RS00767.
3) 3-Ketoglutaryl-[acp] methyl ester <=> 3-Hydroxyglutaryl-[acp] methyl ester. 3-Ketoglutaryl-[acp] methyl ester + NADPH + H+ <=> 3-Hydroxyglutaryl-[acp] methyl ester + NADP+ (R10116, EC 1.1.1.100). Catalysed by 3-oxoacyl-[acyl-carrier protein] reductase: FABG, FABG-2, FABG2.
4) 3-Hydroxyglutaryl-[acp] methyl ester <=> Enoylglutaryl-[acp] methyl ester. 3-Hydroxyglutaryl-[acp] methyl ester <=> Enoylglutaryl-[acp] methyl ester + H2O (R10117, EC 4.2.1.59). Catalysed by 3-hydroxyacyl-[acyl-carrier-protein] dehydratase: HD1188.
5) Enoylglutaryl-[acp] methyl ester <=> Glutaryl-[acp] methyl ester. Reaction R10118. No gene is listed for this step.
6) Glutaryl-[acp] methyl ester <=> 3-Ketopimeloyl-[acp] methyl ester. Glutaryl-[acp] methyl ester + Malonyl-[acyl-carrier protein] <=> 3-Ketopimeloyl-[acp] methyl ester + CO2 + Acyl-carrier protein (R10119, EC 2.3.1.179, 2.3.1.41). Catalysed by 3-oxoacyl-[acyl-carrier-protein] synthase I: FABB, FABF; 3-oxoacyl-[acyl-carrier-protein] synthase II: FABF-1, RS00767.
7) 3-Ketopimeloyl-[acp] methyl ester <=> 3-Hydroxypimeloyl-[acp] methyl ester. 3-Ketopimeloyl-[acp] methyl ester + NADPH + H+ <=> 3-Hydroxypimeloyl-[acp] methyl ester + NADP+ (R10120, EC 1.1.1.100). Catalysed by 3-oxoacyl-[acyl-carrier protein] reductase: FABG, FABG-2, FABG2.
8) 3-Hydroxypimeloyl-[acp] methyl ester <=> Enoylpimeloyl-[acp] methyl ester. 3-Hydroxypimeloyl-[acp] methyl ester <=> Enoylpimeloyl-[acp] methyl ester + H2O (R10121, EC 4.2.1.59). Catalysed by 3-hydroxyacyl-[acyl-carrier-protein] dehydratase: HD1188.
9) Enoylpimeloyl-[acp] methyl ester <=> Pimeloyl-[acyl-carrier protein] methyl ester. Reaction R10122. No gene is listed for this step.
10) Pimeloyl-[acyl-carrier protein] methyl ester <=> Pimeloyl-[acyl-carrier protein]. Pimeloyl-[acyl-carrier protein] methyl ester + H2O <=> Pimeloyl-[acyl-carrier protein] + Methanol (R09725, EC 3.1.1.85). Catalysed by pimeloyl-[acyl-carrier protein] methyl ester esterase: T3997 (PBPRA0179).

[Reaction sequence 75 (genes listed for only part of it)]
1) Glycine <=> L-Serine. Reaction R00945 (GLYA, VVA0693), as in step 1 of reaction sequence 42.
2) L-Serine <=> Hydroxypyruvate. L-Serine + Glyoxylate <=> Hydroxypyruvate + Glycine (R00588, EC 2.6.1.45). Catalysed by alanine-glyoxylate transaminase / serine-glyoxylate transaminase / serine-pyruvate transaminase: SYNW1075 (PBPRA3292).
3) Hydroxypyruvate <=> D-Glycerate. D-Glycerate + NAD+ <=> Hydroxypyruvate + NADH + H+ (R01388, EC 1.1.1.29). Catalysed by glycerate dehydrogenase: ATU5333 (PBPRA0407).
4) D-Glycerate <=> 2-Phospho-D-glycerate. D-Glycerate + ATP <=> 2-Phospho-D-glycerate + ADP (R08572, EC 2.7.1.165). Catalysed by glycerate 2-kinase: ECS4002 (PBPRA3190); glycerate 2-kinase: SMA1406 (PBPRA2272).
5) 2-Phospho-D-glycerate <=> Phosphoenolpyruvate. Reaction R00658 (ENO), as in step 2 of reaction sequence 18.
6) Phosphoenolpyruvate <=> Oxaloacetate. Reaction R00345 (SF4033), as in step 3 of reaction sequence 70.
7) Oxaloacetate <=> (S)-Malate. Reaction R00342 (MDH), as in step 10 of reaction sequence 5.
8) (S)-Malate <=> L-Malyl-CoA. Reaction R01256. No gene is listed for this step.
9) L-Malyl-CoA <=> Glyoxylate. Reaction R00473. No gene is listed for this step.
10) Glyoxylate <=> Glycine. Reaction R00588 (SYNW1075), as in step 2 of reaction sequence 75.

[Reaction sequence 76 (genes listed for only part of it)]
1) D-Ribulose 1,5-bisphosphate <=> 2-Phosphoglycolate + 3-Phospho-D-glycerate. Reaction R03140. No gene is listed for this step.
2) 2-Phosphoglycolate <=> Glycolate. 2-Phosphoglycolate + H2O <=> Glycolate + Orthophosphate (R01334, EC 3.1.3.18). Catalysed by phosphoglycolate phosphatase: PSPTO056 (PBPRA0285), RSC1042 (PBPRA1188).
3) Glycolate + Oxygen <=> Glyoxylate + Hydrogen peroxide. Reaction R00475. No gene is listed for this step.
4) Hydrogen peroxide => Oxygen. 2 Hydrogen peroxide <=> Oxygen + 2 H2O (R00009, EC 1.11.1.6). Catalysed by catalase: CV3549 (PBPRB0286).
5) From the product of step 3: Glyoxylate + L-Glutamate <=> 2-Oxoglutarate + Glycine. Glycine + 2-Oxoglutarate <=> Glyoxylate + L-Glutamate (R00372, EC 2.6.1.44). Catalysed by alanine-glyoxylate transaminase / serine-glyoxylate transaminase / serine-pyruvate transaminase: SYNW1075.
  Alternative to step 5: Glyoxylate <=> Glycine. L-Alanine + Glyoxylate <=> Pyruvate + Glycine (R00369, EC 2.6.1.44). Catalysed by alanine-glyoxylate transaminase / serine-glyoxylate transaminase / serine-pyruvate transaminase: SYNW1075.
6) Glycine <=> L-Serine. Reaction R00945 (GLYA, VVA0693), as in step 1 of reaction sequence 42.
7) L-Serine + Glyoxylate <=> Hydroxypyruvate + Glycine. Reaction R00588 (SYNW1075), as in step 2 of reaction sequence 75.
8) Hydroxypyruvate <=> D-Glycerate. Reaction R01388 (ATU5333), as in step 3 of reaction sequence 75.
9) D-Glycerate <=> 3-Phospho-D-glycerate. Reaction R01514. No gene is listed for this step.
10) From the product of step 7: Glycine <=> Ammonia. Reaction R01221 (PBPRB1324, NMA1142, STM0154, R01549, PLU3597, VVA0692), as in step 4 of reaction sequence 45.

[Reaction sequence 77 (genes listed for only part of it)]
1) GTP <=> Formamidopyrimidine nucleoside triphosphate. Reaction R00428 (PBPRA2009), as in step 1 of reaction sequence 3.
2) Formamidopyrimidine nucleoside triphosphate <=> 2,5-Diaminopyrimidine nucleoside triphosphate. Reaction R05046 (PBPRA2009), as in step 2 of reaction sequence 3.
3) 2,5-Diaminopyrimidine nucleoside triphosphate <=> 2,5-Diamino-6-(5'-triphosphoryl-3',4'-trihydroxy-2'-oxopentyl)-amino-4-oxopyrimidine. Reaction R05048 (PBPRA2009), as in step 3 of reaction sequence 3.
4) 2,5-Diamino-6-(5'-triphosphoryl-3',4'-trihydroxy-2'-oxopentyl)-amino-4-oxopyrimidine <=> 7,8-Dihydroneopterin 3'-triphosphate. Reaction R04639 (PBPRA2009), as in step 4 of reaction sequence 3.
5) 7,8-Dihydroneopterin 3'-triphosphate <=> 6-Carboxy-5,6,7,8-tetrahydropterin. Reaction R09959. No gene is listed for this step.
6) 6-Carboxy-5,6,7,8-tetrahydropterin <=> 7-Carboxy-7-carbaguanine. 6-Carboxy-5,6,7,8-tetrahydropterin <=> 7-Carboxy-7-carbaguanine + Ammonia (R10002, EC 4.3.99.3). Catalysed by 7-carboxy-7-deazaguanine synthase: STY3080 (PBPRA2333).
7) 7-Carboxy-7-carbaguanine <=> 7-Cyano-7-carbaguanine. 2 ATP + Ammonia + 7-Carboxy-7-carbaguanine <=> 2 AMP + 2 Diphosphate + 7-Cyano-7-carbaguanine (R09978, EC 6.3.4.20). Catalysed by 7-cyano-7-deazaguanine synthase: ECS0498 (PBPRA0968).
8) 7-Cyano-7-carbaguanine <=> 7-Aminomethyl-7-carbaguanine. 7-Aminomethyl-7-carbaguanine + 2 NADP+ <=> 7-Cyano-7-carbaguanine + 2 NADPH + 2 H+ (R07605, EC 1.7.1.13). Catalysed by 7-cyano-7-deazaguanine reductase: T2876 (PBPRA2982).

[Reaction sequence 78]
1) L-Valine <=> 3-Methyl-2-oxobutanoic acid. Reaction R01214 (S3914), as in step 5 of reaction sequence 6.
2) 3-Methyl-2-oxobutanoic acid <=> 2-Dehydropantoate. 5,10-Methylenetetrahydrofolate + 3-Methyl-2-oxobutanoic acid + H2O <=> Tetrahydrofolate + 2-Dehydropantoate (R01226, EC 2.1.2.11). Catalysed by 3-methyl-2-oxobutanoate hydroxymethyltransferase: PBPRA3175.
3) 2-Dehydropantoate <=> (R)-Pantoate. (R)-Pantoate + NADP+ <=> 2-Dehydropantoate + NADPH + H+ (R02472, EC 1.1.1.169). Catalysed by 2-dehydropantoate 2-reductase: APBA (PBPRA0812).
4) New starting compound: L-Aspartate <=> beta-Alanine. L-Aspartate <=> beta-Alanine + CO2 (R00489, EC 4.1.1.11). Catalysed by aspartate 1-decarboxylase: SO1769 (PBPRA1498).
5) (R)-Pantoate + beta-Alanine <=> Pantothenate. ATP + (R)-Pantoate + beta-Alanine <=> AMP + Diphosphate + Pantothenate (R02473, EC 6.3.2.1). Catalysed by pantoate--beta-alanine ligase: SF0130 (PBPRA3176).

[Reaction sequence 79 (genes listed for only part of it)]
1) Xanthine <=> Urate. Reaction R02103 (PBPRA1939, SMB21011, AGR_C_42), as in step 7 of reaction sequence 28.
2) Urate <=> 5-Hydroxyisourate. Reaction R02106 or R09514. No gene is listed for this step.
3) 5-Hydroxyisourate <=> 5-Hydroxy-2-oxo-4-ureido-2,5-dihydro-1H-imidazole-5-carboxylate. 5-Hydroxyisourate + H2O <=> 5-Hydroxy-2-oxo-4-ureido-2,5-dihydro-1H-imidazole-5-carboxylate (R06601, EC 3.5.2.17). Catalysed by 5-hydroxyisourate hydrolase: AGR_C_42 (PBPRA2264).
4) 5-Hydroxy-2-oxo-4-ureido-2,5-dihydro-1H-imidazole-5-carboxylate <=> (S)-Allantoin. 5-Hydroxy-2-oxo-4-ureido-2,5-dihydro-1H-imidazole-5-carboxylate <=> (S)-Allantoin + CO2 (R06604, EC 4.1.1.97). Catalysed by 2-oxo-4-hydroxy-4-carboxy-5-ureidoimidazoline decarboxylase: RSC2121 (PBPRA2262).
5) (S)-Allantoin <=> Allantoate. (S)-Allantoin + H2O <=> Allantoate (R02425, EC 3.5.2.5). Catalysed by allantoinase: RB1169 (PBPRA2263).
6) Allantoate <=> Urea. Allantoate + H2O <=> (S)-Ureidoglycolate + Urea (R02422, EC 3.5.3.4). Catalysed by allantoicase: RB0787 (PBPRA2261).

[Reaction sequence 80 (genes listed for only part of it)]
1) UDP <=> dUDP. Reaction R02018 (PA5497, SF2316, NRDB), as in step 7 of reaction sequence 17.
2) dUDP <=> dUTP. Reaction R02331 (PLU1372), as in step 8 of reaction sequence 17.
3) dUTP <=> dUMP. Reaction R02100. No gene is listed for this step.
4) dUMP <=> dTMP. dUMP + 5,10-Methylenetetrahydrofolate <=> Dihydrofolate + dTMP (R02101, EC 2.1.1.45). Catalysed by thymidylate synthase: VV0679 (PBPRA0581).
5) dTMP <=> dTDP. ATP + dTMP <=> ADP + dTDP (R02094, EC 2.7.4.9). Catalysed by dTMP kinase: HD1933 (PBPRA1200).
6) dTDP <=> dTTP. ATP + dTDP <=> ADP + dTTP (R02093, EC 2.7.4.6). Catalysed by nucleoside-diphosphate kinase: PLU1372.

[Reaction sequence 81 (genes listed for only part of it)]
1) L-Glutamate <=> N-Acetyl-L-glutamate. Acetyl-CoA + L-Glutamate <=> CoA + N-Acetyl-L-glutamate (R00259, EC 2.3.1.1). Catalysed by argininosuccinate lyase / amino-acid N-acetyltransferase: PBPRA0269; amino-acid N-acetyltransferase: ARGA (PBPRA2996).
2) N-Acetyl-L-glutamate <=> N-Acetyl-L-glutamate 5-phosphate. ATP + N-Acetyl-L-glutamate <=> ADP + N-Acetyl-L-glutamate 5-phosphate (R02649, EC 2.7.2.8). Catalysed by acetylglutamate kinase: PBPRA0267.
3) N-Acetyl-L-glutamate 5-phosphate <=> N-Acetyl-L-glutamate 5-semialdehyde. N-Acetyl-L-glutamate 5-semialdehyde + Orthophosphate + NADP+ <=> N-Acetyl-L-glutamate 5-phosphate + NADPH + H+ (R03443, EC 1.2.1.38). Catalysed by N-acetyl-gamma-glutamyl-phosphate reductase: PBPRA0266.
4) N-Acetyl-L-glutamate 5-semialdehyde <=> N-Acetylornithine. N-Acetylornithine + 2-Oxoglutarate <=> N-Acetyl-L-glutamate 5-semialdehyde + L-Glutamate (R02283, EC 2.6.1.11). Catalysed by acetylornithine/N-succinyldiaminopimelate aminotransferase: PBPRA0289.
5) N-Acetylornithine <=> L-Ornithine. Reaction R00669 or R02282. No gene is listed for this step.

[Reaction sequence 82 (genes listed for only part of it)]
1) Nitrate <=> Nitrite. Reaction R00798 (RB1111, SF2290, Z3463, YPO3037, AGR_L_91), as in step 1 of reaction sequence 47.
  Alternative to step 1: Nitrate <=> Nitrite. Reaction R03071 (SF2290, Z3463), as in step 1 of reaction sequence 47.
2) Nitrite <=> Nitric oxide. Reaction R00783 or R00785. No gene is listed for this step.
3) Nitric oxide <=> Nitrous oxide. 2 Nitric oxide + 2 Ferrocytochrome c + 2 H+ <=> Nitrous oxide + 2 Ferricytochrome c + H2O (R00294, EC 1.7.2.5). Catalysed by nitric oxide reductase subunit C: SMA1276 (PBPRB1053); nitric oxide reductase subunit B: NE2004 (PBPRB1054).
4) Nitrous oxide <=> Nitrogen. Nitrogen + 2 Ferricytochrome c + H2O <=> Nitrous oxide + 2 Ferrocytochrome c + 2 H+ (R02804, EC 1.7.2.4). Catalysed by nitrous-oxide reductase: NOSZ (PBPRB0847).

[Reaction sequence 83 (genes listed for only part of it)]
1) L-Arginine <=> N2-Succinyl-L-arginine. Succinyl-CoA + L-Arginine <=> CoA + N2-Succinyl-L-arginine (R00832, EC 2.3.1.109). Catalysed by arginine N-succinyltransferase: SF1479 (PBPRA0290).
2) N2-Succinyl-L-arginine <=> N2-Succinyl-L-ornithine. N2-Succinyl-L-arginine + 2 H2O <=> N2-Succinyl-L-ornithine + CO2 + 2 Ammonia (R04189, EC 3.5.3.23). Catalysed by succinylarginine dihydrolase: ECS2451 (PBPRB0591).
3) N2-Succinyl-L-ornithine <=> N-Succinyl-L-glutamate 5-semialdehyde. Reaction R04217. No gene is listed for this step.
4) N-Succinyl-L-glutamate 5-semialdehyde <=> N-Succinyl-L-glutamate. N-Succinyl-L-glutamate 5-semialdehyde + NAD+ + H2O <=> N-Succinyl-L-glutamate + NADH + H+ (R05049, EC 1.2.1.71). Catalysed by succinylglutamic semialdehyde dehydrogenase: ASTD (PBPRA0291).
5) N-Succinyl-L-glutamate <=> L-Glutamate. N-Succinyl-L-glutamate + H2O <=> L-Glutamate + Succinate (R00411, EC 3.5.1.96). Catalysed by succinylglutamate desuccinylase: SO2338 (PBPRA2153).

[Reaction sequence 84 (genes listed for only part of it)]
1) Pyruvate <=> (R)-2-Methylmalate. Reaction R07399. No gene is listed for this step.
2) (R)-2-Methylmalate <=> 2-Methylmaleate. (R)-2-Methylmalate <=> 2-Methylmaleate + H2O (R03896, EC 4.2.1.35). Catalysed by 3-isopropylmalate/(R)-2-methylmalate dehydratase large subunit: PBPRA0417; 3-isopropylmalate/(R)-2-methylmalate dehydratase small subunit: VV0484.
3) 2-Methylmaleate <=> D-erythro-3-Methylmalate. 2-Methylmaleate + H2O <=> D-erythro-3-Methylmalate (R03898, EC 4.2.1.35). Catalysed by 3-isopropylmalate/(R)-2-methylmalate dehydratase large subunit: PBPRA0417; 3-isopropylmalate/(R)-2-methylmalate dehydratase small subunit: VV0484.
4) D-erythro-3-Methylmalate <=> 2-Oxobutanoate. 2-Oxobutanoate + CO2 + NADH + H+ <=> D-erythro-3-Methylmalate + NAD+ (R00994, EC 1.1.1.85). Catalysed by 3-isopropylmalate dehydrogenase: PBPRA0418.

[Reaction sequence 85 (genes listed for only part of it)]
1) L-Methionine <=> S-Adenosyl-L-methionine. Orthophosphate + Diphosphate + S-Adenosyl-L-methionine <=> ATP + L-Methionine + H2O (R00177, EC 2.5.1.6). Catalysed by S-adenosylmethionine synthetase: PBPRA3134.
2) S-Adenosyl-L-methionine <=> S-Adenosyl-L-homocysteine. Reaction R10404. No gene is listed for this step.
3) S-Adenosyl-L-homocysteine <=> S-Ribosyl-L-homocysteine. S-Adenosyl-L-homocysteine + H2O <=> S-Ribosyl-L-homocysteine + Adenine (R00194, EC 3.2.2.9). Catalysed by adenosylhomocysteine nucleosidase: PFS (PBPRA0538).
4) S-Ribosyl-L-homocysteine <=> L-Homocysteine. S-Ribosyl-L-homocysteine <=> (S)-4,5-Dihydroxypentane-2,3-dione + L-Homocysteine (R01291, EC 4.4.1.21). Catalysed by S-ribosylhomocysteine lyase: S2901 (PBPRA3045).
5) L-Homocysteine <=> L-Cystathionine. Reaction R10305. No gene is listed for this step.
6) L-Cystathionine <=> L-Cysteine. Reaction R01001. No gene is listed for this step.

[Reaction sequence 86 (genes listed for only part of it)]
1) UDP-N-acetyl-alpha-D-glucosamine <=> UDP-2-acetamido-2,6-dideoxy-beta-L-arabino-hexos-4-ulose. UDP-N-acetyl-alpha-D-glucosamine <=> UDP-2-acetamido-2,6-dideoxy-beta-L-arabino-hexos-4-ulose + H2O (R09697, EC 4.2.1.115). Catalysed by UDP-N-acetylglucosamine 4,6-dehydratase: WS2061 (PBPRA2711).
2) UDP-2-acetamido-2,6-dideoxy-beta-L-arabino-hexos-4-ulose <=> UDP-4-amino-4,6-dideoxy-N-acetyl-beta-L-altrosamine. Reaction R09825. No gene is listed for this step.
3) UDP-4-amino-4,6-dideoxy-N-acetyl-beta-L-altrosamine <=> UDP-2,4-bis(acetamido)-2,4,6-trideoxy-beta-L-altropyranose. Reaction R09842. No gene is listed for this step.
4) UDP-2,4-bis(acetamido)-2,4,6-trideoxy-beta-L-altropyranose <=> 2,4-Bis(acetamido)-2,4,6-trideoxy-beta-L-altropyranose. UDP-2,4-bis(acetamido)-2,4,6-trideoxy-beta-L-altropyranose + H2O <=> 2,4-Bis(acetamido)-2,4,6-trideoxy-beta-L-altropyranose + UDP (R09834, EC 3.6.1.57). Catalysed by UDP-2,4-diacetamido-2,4,6-trideoxy-beta-L-altropyranose hydrolase: FLMD (PBPRA2708).
5) 2,4-Bis(acetamido)-2,4,6-trideoxy-beta-L-altropyranose <=> Pseudaminic acid. Reaction R09841. No gene is listed for this step.
6) Pseudaminic acid <=> CMP-pseudaminic acid. Pseudaminic acid + CTP <=> CMP-pseudaminic acid + Diphosphate (R09843, EC 2.7.7.81). Catalysed by pseudaminic acid cytidylyltransferase: HH0900 (PBPRA2709).

[Reaction sequence 87 (genes listed for only part of it)]
1) Triacylglycerol <=> 1,2-Diacyl-sn-glycerol. Triacylglycerol + H2O <=> 1,2-Diacyl-sn-glycerol + Fatty acid (R02250, EC 3.1.1.3). Catalysed by triacylglycerol lipase: CV2714 (PBPRB1960).
2) 1,2-Diacyl-sn-glycerol <=> 1-Acylglycerol. 1,2-Diacyl-sn-glycerol + H2O <=> 1-Acylglycerol + Fatty acid (R02687, EC 3.1.1.3). Catalysed by triacylglycerol lipase: CV2714.
3) 1-Acylglycerol <=> Glycerol. Reaction R01351. No gene is listed for this step.

[Reaction sequence 88 (genes listed for only part of it)]
1) D-Arginine <=> 5-Guanidino-2-oxopentanoate. Reaction R11018. No gene is listed for this step.
2) 5-Guanidino-2-oxopentanoate <=> L-Arginine. 5-Guanidino-2-oxopentanoate + NADH + H+ + Ammonia <=> L-Arginine + NAD+ + H2O (R11031, EC 1.4.1.25). Catalysed by L-arginine dehydrogenase: PA3862 (PBPRB0030). Alternatively: 5-Guanidino-2-oxopentanoate + NADPH + H+ + Ammonia <=> L-Arginine + NADP+ + H2O (R11032, EC 1.4.1.25). Catalysed by L-arginine dehydrogenase: PA3862.

[Reaction sequence 89 (genes listed for only part of it)]
1) Sedoheptulose 7-phosphate <=> D-glycero-alpha-D-manno-Heptose 7-phosphate (R09769, EC 5.3.1.28). Catalysed by D-sedoheptulose 7-phosphate isomerase: VV2518.
2) D-glycero-alpha-D-manno-Heptose 7-phosphate <=> D-glycero-alpha-D-manno-Heptose 1,7-bisphosphate. Reaction R09770. No gene is listed for this step.
3) D-glycero-alpha-D-manno-Heptose 1,7-bisphosphate <=> D-glycero-alpha-D-manno-Heptose 1-phosphate. D-glycero-alpha-D-manno-Heptose 1,7-bisphosphate + H2O <=> D-glycero-alpha-D-manno-Heptose 1-phosphate + Orthophosphate (R09771, EC 3.1.3.83). Catalysed by D-glycero-D-manno-heptose 1,7-bisphosphate phosphatase: YAED.
4) D-glycero-alpha-D-manno-Heptose 1-phosphate <=> GDP-D-glycero-alpha-D-manno-heptose. Reaction R09772. No gene is listed for this step.

[Reaction sequence 90 (genes listed for only part of it)]
1) 1,6-Anhydro-N-acetyl-beta-muramate <=> N-Acetylmuramic acid 6-phosphate. ATP + 1,6-Anhydro-N-acetyl-beta-muramate + H2O <=> ADP + N-Acetylmuramic acid 6-phosphate (R12755, EC 2.7.1.170). Catalysed by anhydro-N-acetylmuramic acid kinase: ECS2349 (PBPRA1725).
2) N-Acetylmuramic acid 6-phosphate <=> N-Acetylmuramate. N-Acetylmuramic acid 6-phosphate + H2O <=> N-Acetylmuramate + Orthophosphate (R11785, EC 3.1.3.105). Catalysed by N-acetyl-D-muramate 6-phosphate phosphatase: CBBZ (PBPRA2458).
3) N-Acetylmuramate <=> N-Acetylmuramic acid alpha-1-phosphate. Reaction R11024. No gene is listed for this step.
4) N-Acetylmuramic acid alpha-1-phosphate <=> UDP-N-acetylmuramate. Reaction R11025. No gene is listed for this step.

[Reaction sequence 91 (genes listed for only part of it)]
1) D-Fructose 6-phosphate <=> D-Mannose 6-phosphate. D-Mannose 6-phosphate <=> D-Fructose 6-phosphate (R00772, EC 5.3.1.8). Catalysed by mannose-6-phosphate isomerase: YPO2263 (PBPRA2716).
2) D-Mannose 6-phosphate <=> D-Mannose 1-phosphate (R01818, EC 5.4.2.8). Catalysed by phosphomannomutase: TTE2704 (PBPRB0614).
3) D-Mannose 1-phosphate <=> GDP-mannose. Reaction R00885. No gene is listed for this step.

[Further reactions]
  3-Hydroxypropionyl-CoA <=> Propenoyl-CoA. 3-Hydroxypropionyl-CoA <=> Propenoyl-CoA + H2O (R03045, EC 4.2.1.17). Catalysed by 3-hydroxyacyl-CoA dehydrogenase / enoyl-CoA hydratase / 3-hydroxybutyryl-CoA epimerase: C2886; 3-hydroxyacyl-CoA dehydrogenase / enoyl-CoA hydratase / 3-hydroxybutyryl-CoA epimerase / enoyl-CoA isomerase: C4793.
  Propenoyl-CoA <=> Propanoyl-CoA. Propanoyl-CoA + NADP+ <=> Propenoyl-CoA + NADPH + H+ (R00919, EC 1.3.1.-). Catalysed by acrylyl-CoA reductase (NADPH): STM3376 (PBPRA0062).
  Acetaldehyde <=> Acetyl-CoA. Acetaldehyde + CoA + NAD+ <=> Acetyl-CoA + NADH + H+ (R00228, EC 1.2.1.10). Catalysed by acetaldehyde dehydrogenase / alcohol dehydrogenase: ADHE (PBPRA1103).
  3-Oxo-OPC8-CoA <=> OPC6-CoA. OPC6-CoA + Acetyl-CoA <=> CoA + 3-Oxo-OPC8-CoA (R07891, EC 2.3.1.16). Catalysed by acetyl-CoA acyltransferase: FADA, SF2420.
  3-Oxo-OPC6-CoA <=> OPC4-CoA. OPC4-CoA + Acetyl-CoA <=> CoA + 3-Oxo-OPC6-CoA (R07895, EC 2.3.1.16). Catalysed by acetyl-CoA acyltransferase: FADA, SF2420.
  3-Oxo-OPC4-CoA <=> (+)-7-Isojasmonic acid CoA. (+)-7-Isojasmonic acid CoA + Acetyl-CoA <=> CoA + 3-Oxo-OPC4-CoA (R07899, EC 2.3.1.16). Catalysed by acetyl-CoA acyltransferase: FADA, SF2420.
  Acetoacetyl-CoA <=> (R)-3-Hydroxybutanoyl-CoA. (R)-3-Hydroxybutanoyl-CoA + NADP+ <=> Acetoacetyl-CoA + NADPH + H+ (R01977, EC 1.1.1.36). Catalysed by acetoacetyl-CoA reductase: XCC2294 (PBPRB0350), PHBB (PBPRB1841).
  2-Oxoglutarate <=> L-Glutamate. L-Glutamate + NADP+ + H2O <=> 2-Oxoglutarate + Ammonia + NADPH + H+ (R00248, EC 1.4.1.13). Catalysed by glutamate synthase (NADPH) large chain: C3973 (PBPRA0540), BH1728 (PBPRA0542); glutamate synthase (NADPH) small chain: SF3253 (PBPRA0539), MT3973 (PBPRA0541).
  5'-Methylthioadenosine <=> 5-Methylthio-D-ribose. 5'-Methylthioadenosine + H2O <=> Adenine + 5-Methylthio-D-ribose (R01401, EC 3.2.2.9). Catalysed by adenosylhomocysteine nucleosidase: PFS.
  5'-Methylthioadenosine <=> S-Methyl-5-thio-D-ribose 1-phosphate. 5'-Methylthioadenosine + Orthophosphate <=> Adenine + S-Methyl-5-thio-D-ribose 1-phosphate (R01402, EC 2.4.2.28). Catalysed by purine-nucleoside/S-methyl-5'-thioadenosine phosphorylase / adenosine deaminase: C3115.
  4-Methylthio-2-oxobutanoic acid <=> L-Methionine. 4-Methylthio-2-oxobutanoic acid + L-Glutamate <=> L-Methionine + 2-Oxoglutarate (R07396, EC 2.6.1.57). Catalysed by aromatic-amino-acid transaminase: YPO1410.
  trans-Anhydromevalonate 5-phosphate <=> Isopentenyl phosphate. trans-Anhydromevalonate 5-phosphate <=> Isopentenyl phosphate + CO2 (R12895, EC 4.1.1.126). Catalysed by flavin prenyltransferase: CV3337.
  5-Oxopentanoate <=> Glutarate. 5-Oxopentanoate + NAD+ + H2O <=> Glutarate + NADH + H+ (R02401, EC 1.2.1.20). Catalysed by succinate-semialdehyde dehydrogenase / glutarate-semialdehyde dehydrogenase: PA0265 (PBPRB0638).
  (S)-2-Hydroxyglutarate <=> 2-Oxoglutarate. (S)-2-Hydroxyglutarate + Quinone <=> 2-Oxoglutarate + Hydroquinone (R12217, EC 1.1.5.13). Catalysed by (S)-2-hydroxyglutarate dehydrogenase: S2872 (PBPRB0528).
  L-Lysine <=> D-Lysine (R00460, EC 5.1.1.10). Catalysed by amino-acid racemase: ALR (PBPRA3385).
  (R)-2-Hydroxyglutarate <=> 2-Oxoglutarate (R13036, EC 1.1.-.-). Catalysed by (R)-2-hydroxyglutarate dehydrogenase: YDIJ (PBPRA1294).
  N6-(L-1,3-Dicarboxypropyl)-L-lysine <=> L-Lysine. N6-(L-1,3-Dicarboxypropyl)-L-lysine + NAD+ + H2O <=> L-Lysine + 2-Oxoglutarate + NADH + H+ (R00715, EC 1.5.1.7). Catalysed by saccharopine dehydrogenase (NAD+, L-lysine forming): SAV1788 (PBPRB1102).
  Uridine <=> alpha-D-Ribose 1-phosphate. Uridine + Orthophosphate <=> Uracil + alpha-D-Ribose 1-phosphate (R01876, EC 2.4.2.2, 2.4.2.3). Catalysed by uridine phosphorylase: Z5353 (PBPRA1221), UDP2 (PBPRA1431); purine/pyrimidine-nucleoside phosphorylase: Y0973.

The pathway described above: Metabolic pathways - Photobacterium profundum
KEGG pathway ppr01100
